Exchange and demand reactions in Desulfomicrobium baculatum DSM 4028
Subsystem of KBase model GCF_000023225.1, a genome-scale metabolic model of Desulfomicrobium baculatum DSM 4028. It holds 83 reactions.

Boundary reactions, extracellular space, leaves the system: CO2; Gly-Gln; Butyro-betaine; Succinate; Vitamin B12r; Fumarate; L-Arginine; Gly-Tyr; Gly-Phe; ARSENOBETAINE; Ornithine; Glycerol-3-phosphate; ala-L-asp-L; Gly-Cys; BET; ala-L-glu-L; Gly-Leu; L-Lysine; Salicin; L-Isoleucine; Sorbitol; Dulcose; D-Mannose; Hg2+; gly-glu-L; D-Mannitol; Sucrose; met-L-ala-L; L-Lactate; Maltose; gly-asn-L; ocdca; Ala-His; Uracil; Palmitate; Ursin; Gly-Met; Choline; L-Leucine; Cys-Gly; Spermidine; ala-L-Thr-L; crotonobetaine; L-Glutamine; L-Valine; Ala-Gln; Cd2+; Cbl; L-alanylglycine; Myristic acid; Ala-Leu; gly-pro-L; BIOT; GLUM; gly-asp-L; Putrescine; Pb; N-Acetyl-D-glucosamine; TRHL; L-Proline; Vitamin B12; D-Fructose.
Boundary reactions, extracellular space, both ways: Fe2+; Co2+; Zn2+; Mg; Cl-; Mn2+; fe3; D-Glucose; NH3; Na+; Phosphate; Ca2+; K+; O2; H+; H2O; Cu2+; Sulfate.
Boundary reactions, cytosol, leaves the system: glycogen(n-1); S-Adenosyl-4-methylthio-2-oxobutanoate; Biomass.